AGORA2 Aeromonas veronii AMC35: Atrazine degradation
Organism: Aeromonas veronii AMC35
4 reactions and 6 genes.

1. biuret amidohydrolase
   Biuret + H2O <-> Allophanate + Ammonium  (cytosol)
   Genes: HMPREF1170_RS03375 or def or WP_005360808.1 or HMPREF1170_RS13105

2. Biuret amidohydrolase
   Biuret + H2O + H+ <-> CO2 + Ammonium + Urea  (cytosol)
   Genes: HMPREF1170_RS03375 or def or WP_005360808.1 or HMPREF1170_RS13105

3. 4-(Ethylamino)-2-hydroxy-6-(isopropylamino)-1,3,5-triazine ethylaminohydrolase
   H2O + H+ + Hydroxyatrazine <-> Ethylamine + N-Isopropylammelide  (cytosol)
   Genes: HMPREF1170_RS04095 or WP_005357701.1

4. 4-(Ethylamino)-2-hydroxy-6-(isopropylamino)-1,3,5-triazine ethylaminohydrolase
   2-Chloro-4-hydroxy-6-amino-1,3,5-triazine + H2O <-> Hydrochloric Acid + Ammelide  (cytosol)
   Genes: HMPREF1170_RS04095 or WP_005357701.1

Genes: HMPREF1170_RS03375, def, WP_005360808.1, HMPREF1170_RS13105, HMPREF1170_RS04095, WP_005357701.1